De Novo Triacylglycerol Biosynthesis TG(16:0/20:1(11Z)/16:1(9Z)) (SMP0151929, PW153598)

Organism: Bos taurus
Category: Metabolite Pathway / Metabolic
Propagated by homology from SMP0017858

Reactions among these elements
1. Dihydroxyacetone phosphate + NADH => Glycerol 3-phosphate + NAD; catalysed by Glycerol-3-phosphate dehydrogenase [NAD(+)], cytoplasmic (GPD1)
2. LysoPA(16:0/0:0) + Gondoyl-CoA => Coenzyme A + PA(16:0/20:1(11Z)); catalysed by 1-Acyl-sn-glycerol-3-phosphate acyltransferase (AGPAT1)
3. PA(16:0/20:1(11Z)) + Water => DG(16:0/20:1(11Z)/0:0) + Phosphate; catalysed by Phosphatidate phosphatase
4. DG(16:0/20:1(11Z)/0:0) + Palmitoleyl-CoA => TG(16:0/20:1(11Z)/16:1(9Z)) + Coenzyme A; catalysed by Diacylglycerol O-acyltransferase

Proteins
Glycerol-3-phosphate dehydrogenase [NAD(+)], cytoplasmic (GPD1, Q5EA88)

Metabolites
Coenzyme A; DG(16:0/20:1(11Z)/0:0); Dihydroxyacetone phosphate; Glycerol 3-phosphate; Gondoyl-CoA; Hydrogen Ion; LysoPA(16:0/0:0); NAD; NADH; PA(16:0/20:1(11Z)); Palmitoleyl-CoA; Phosphate; TG(16:0/20:1(11Z)/16:1(9Z)); Water

Description
A triglyceride (TG, triacylglycerol, TAG, or triacylglyceride) is an ester derived from glycerol and three fatty acids. Triglycerides are the main constituents of body fat in humans and other animals, as well as vegetable fat. They are also present in the blood to enable the bidirectional transference of adipose fat and blood glucose from the liver, and are a major component of human skin oils. (Wikipedia) De novo biosynthesis of triglycerides is also known as the phosphatidic acid pathway, and it is mainly associated with the liver and adipose tissue. All membrane-localized enzymes are coloured dark green in the image. First, dihydroxyacetone phosphate (or glycerone phosphate) from glycolysis is used by the cytosolic enzyme glycerol-3-phosphate dehydrogenase [NAD(+)] to synthesize sn-glycerol 3-phosphate. Second, the mitochondrial outer membrane enzyme glycerol-3-phosphate acyltransferase esterifies an acyl-group to the sn-1 position of sn-glycerol 3-phosphate to form 1-acyl-sn-glycerol 3-phosphate (lysophosphatidic acid or LPA). The next three steps are localized to the endoplasmic reticulum membrane. The enzyme 1-acyl-sn-glycerol-3-phosphate acyltransferase converts LPA into phosphatidic acid (1,2-diacyl-sn-glycerol 3-phosphate) by esterifying an acyl-group to the sn-2 position of the glycerol backbone. Next, magnesium-dependent phosphatidate phosphatase catalyzes the conversion of phosphatidic acid into diacylglycerol. Last, the enzyme diacylglycerol O-acyltransferase synthesizes triacylglycerol from diacylglycerol and a fatty acyl-CoA.

References
PMID 16305752, PMID 16276094, PMID 11860120, PMID 19393038, PMID 11827942, PMID 12077321